reference_database_500 (csiro/PLUM): Tyrosine, Tryptophan, and Phenylalanine Metabolism
Organism: Pseudomonas aeruginosa PAO1
4 reactions and 9 genes.
The model file names no subsystems; reactions are grouped by the subsystem or pathway that their identifiers have in BiGG, VMH, KEGG or MetaCyc, so a group may be only a fragment of its pathway.

reaction | equation | compartment | EC | gene rule | PMID
phenylalanine transaminase | 2-Oxoglutarate + L-Phenylalanine <=> Phenylpyruvate + L-Glutamate | cytosol | 2.6.1.1, 2.6.1.5, 2.6.1.57 | phhC or PA3139 | -
tyrosine transaminase | L-Tyrosine + 2-Oxoglutarate <=> 3-(4-Hydroxyphenyl)pyruvate + L-Glutamate | cytosol | 2.6.1.1, 2.6.1.5, 2.6.1.57 | PA4722 or PA3798 or PA4132 or PA2032 or PA2828 or PA2897 or PA3659 | -
DOHDUS | 3,7-dideoxy-D-threo-hepto-2-amino-6-ulosonate + H2O + NAD+ => 3,7-dideoxy-D-threo-hepto-2,6-diulosonate + H+ + NADH + Ammonium | cytosol | - | - | -
Indole-3-glycerol-phosphate synthase | 1-(2-Carboxyphenylamino)-1-deoxy-D-ribulose 5-phosphate + H+ => C'-(3-Indolyl)-glycerol 3-phosphate + CO2 + H2O | cytosol | 4.1.1.48 | - | -